Transport, extracellular in an organism or community that the file does not name
Subsystem of SRR9220419.asm1 (Gibbons-Lab/2021_microbiome_course_data), a genome-scale metabolic model of an organism or community that the file does not name. It holds 26 reactions and 29 genes.
The model file names no subsystems; reactions are grouped by the subsystem or pathway that their identifiers have in BiGG, VMH, KEGG or MetaCyc, so a group may be only a fragment of its pathway.

1. L arabinitol transport via passive diffusion (ABTt)
   L Arabinitol [extracellular space] <-> L Arabinitol [cytosol]

2. Acetaldehyde reversible transport (ACALDt)
   Acetaldehyde [extracellular space] <-> Acetaldehyde [cytosol]
   Genes: none (spontaneous)

3. N-acetyl-D-mannosamine transport via PTS (ACMANApts)
   N-Acetyl-D-mannosamine [extracellular space] + Phosphoenolpyruvate [cytosol] -> N-Acetyl-D-mannosamine 6-phosphate [cytosol] + Pyruvate [cytosol]
   Genes: k141_38_67 or k141_65_10

4. Benzoate transport (diffusion) (BZt)
   Benzoate [extracellular space] <-> Benzoate [cytosol]
   Genes: none (spontaneous)

5. CO2 transporter via diffusion (CO2t)
   CO2 [extracellular space] <-> CO2 [cytosol]
   Genes: none (spontaneous)

6. Deoxyribose transport via ABC system (DRIBabc)
   ATP [cytosol] + Deoxyribose [extracellular space] + H2O [cytosol] -> ADP [cytosol] + Deoxyribose [cytosol] + H+ [cytosol] + Phosphate [cytosol]
   Genes: k141_25_24

7. D lactate transport via proton symport (D_LACt2)
   H+ [extracellular space] + D-Lactate [extracellular space] -> H+ [cytosol] + D-Lactate [cytosol]
   Genes: k141_47_22

8. Iron  II  transport (FE2t)
   Fe2+ [extracellular space] -> Fe2+ [cytosol]
   Genes: k141_0_7 or k141_35_196 or k141_41_12 or k141_41_13

9. Formate transport via diffusion (FORt)
   Formate [cytosol] -> Formate [extracellular space]
   Genes: k141_27_15

10. Fructose transport via PEP:Pyr PTS (f6p generating) (FRUpts2)
   D-Fructose [extracellular space] + Phosphoenolpyruvate [cytosol] -> D-Fructose 6-phosphate [cytosol] + Pyruvate [cytosol]
   Genes: k141_38_69 or k141_50_87 or (k141_35_20 and k141_39_53) or (k141_38_69 and k141_39_55) or (k141_34_3 and k141_34_4 and k141_59_1) or (k141_35_20 and k141_39_5 and k141_39_6) or (k141_39_53 and k141_39_55 and k141_39_6)

11. Glycolate transport via proton symport, reversible (GLYCLTt2r)
   Glycolate [extracellular space] + H+ [extracellular space] -> Glycolate [cytosol] + H+ [cytosol]
   Genes: k141_47_22

12. Guanine transport (GUAt)
   Guanine [extracellular space] <-> Guanine [cytosol]
   Genes: k141_36_9

13. Guanine reversible transport via proton symport (GUAt2r)
   Guanine [extracellular space] + H+ [extracellular space] -> Guanine [cytosol] + H+ [cytosol]
   Genes: k141_17_26

14. H2O transport via diffusion (H2Ot)
   H2O [extracellular space] <-> H2O [cytosol]
   Genes: none (spontaneous)

15. Hypoxanthine reversible transport via proton symport (HXANt2r)
   H+ [extracellular space] + Hypoxanthine [extracellular space] -> H+ [cytosol] + Hypoxanthine [cytosol]
   Genes: k141_17_26

16. L lactate reversible transport via proton symport (L_LACt2r)
   H+ [extracellular space] + L-Lactate [extracellular space] -> H+ [cytosol] + L-Lactate [cytosol]
   Genes: k141_47_22

17. Sodium proton antiporter  HNA is 11 (NAt3_1)
   H+ [extracellular space] + Sodium [cytosol] -> H+ [cytosol] + Sodium [extracellular space]
   Genes: k141_15_9 or k141_27_23 or k141_45_20 or k141_47_25

18. Ammonia reversible transport (NH4t)
   Ammonium [extracellular space] <-> Ammonium [cytosol]
   Genes: k141_35_112

19. Octadecenoate  n C181  transport in via uniport (OCDCEAt)
   Octadecenoate (n-C18:1) [extracellular space] <-> Octadecenoate (n-C18:1) [cytosol]

20. Phenylacetaldehyde transport  extracellular (PACALDt)
   Phenylacetaldehyde [cytosol] <-> Phenylacetaldehyde [extracellular space]

21. Heme transport (PHEMEt)
   Protoheme [extracellular space] <-> Protoheme [cytosol]

22. Phosphate reversible transport via symport (PIt2r)
   H+ [extracellular space] + Phosphate [extracellular space] -> H+ [cytosol] + Phosphate [cytosol]
   Genes: k141_44_39

23. Spermidine transport in via proton antiport (SPMDt3i)
   H+ [extracellular space] + Spermidine [cytosol] -> H+ [cytosol] + Spermidine [extracellular space]

24. Thymine reversible transport via facilated diffusion (THYMt)
   Thymine [extracellular space] <-> Thymine [cytosol]
   Genes: k141_36_9

25. Uracil transport via facilated diffusion (URAt)
   Uracil [extracellular space] <-> Uracil [cytosol]
   Genes: k141_17_30 or k141_36_9

26. D xylose reversible transport (XYLt)
   D-Xylose [extracellular space] <-> D-Xylose [cytosol]
   Genes: k141_35_18 and k141_35_20 and k141_39_6 and k141_59_1